Pentose phosphate pathway in Escherichia coli (genome 562.28149)
Subsystem of BiGGr 562_28149, a genome-scale metabolic model of Escherichia coli (genome 562.28149). It holds 12 reactions and 14 genes.
The model file names no subsystems; reactions are grouped by the subsystem or pathway that their identifiers have in BiGG, VMH, KEGG or MetaCyc, so a group may be only a fragment of its pathway.

1. glucose 6-phosphate dehydrogenase, EC 1.1.1.363, 1.1.1.49
   D-glucopyranose 6-phosphate(2-) + NADP(3-) <=> 6-O-phosphonato-D-glucono-1,5-lactone(2-) + hydron + NADPH(4-)  (cytosol)
   Genes: NDOHLCFO_03503
   Rhea 15841

2. 6-phosphogluconolactonase, EC 3.1.1.31
   6-O-phosphonato-D-glucono-1,5-lactone(2-) + H2O => 6-phosphonatooxy-D-gluconate + hydron  (cytosol)
   Genes: NDOHLCFO_02928
   Rhea 12556

3. 6-phosphogluconate dehydratase, EC 4.2.1.12
   6-phosphonatooxy-D-gluconate => 2-dehydro-3-deoxy-6-phosphonato-D-gluconate(3-) + H2O  (cytosol)
   Genes: NDOHLCFO_03504
   Rhea 17277

4. 2-dehydro-3-deoxy-phosphogluconate aldolase, EC 4.1.2.14, 4.1.2.55
   2-dehydro-3-deoxy-6-phosphonato-D-gluconate(3-) => glyceraldehyde 3-phosphate(2-) + pyruvate  (cytosol)
   Genes: NDOHLCFO_03505

5. transaldolase, EC 2.2.1.2
   glyceraldehyde 3-phosphate(2-) + sedoheptulose 7-phosphate(2-) <=> D-erythrose 4-phosphate(2-) + beta-D-fructofuranose 6-phosphate(2-)  (cytosol)
   Genes: NDOHLCFO_02123 or NDOHLCFO_00081

6. Sedoheptulose 1,7-bisphosphate D-glyceraldehyde-3-phosphate-lyase, EC 4.1.2, 4.1.2.13
   sedoheptulose 1,7-bisphosphate(4-) <=> glycerone phosphate(2-) + D-erythrose 4-phosphate(2-)  (cytosol)
   Genes: NDOHLCFO_00535
   Rhea 30167

7. transketolase, EC 2.2.1.1
   D-erythrose 4-phosphate(2-) + D-xylulose 5-phosphate(2-) <=> beta-D-fructofuranose 6-phosphate(2-) + glyceraldehyde 3-phosphate(2-)  (cytosol)
   Genes: NDOHLCFO_00544 or NDOHLCFO_00082

8. transketolase, EC 2.2.1.1
   D-ribofuranose 5-phosphate(2-) + D-xylulose 5-phosphate(2-) <=> glyceraldehyde 3-phosphate(2-) + sedoheptulose 7-phosphate(2-)  (cytosol)
   Genes: NDOHLCFO_00544 or NDOHLCFO_00082

9. phosphofructokinase (s7p), EC 2.7.1, 2.7.1.11
   ATP(4-) + sedoheptulose 7-phosphate(2-) => ADP(3-) + hydron + sedoheptulose 1,7-bisphosphate(4-)  (cytosol)
   Genes: NDOHLCFO_01579
   Rhea 31443

10. phosphogluconate dehydrogenase, EC 1.1.1.351, 1.1.1.44
   6-phosphonatooxy-D-gluconate + NADP(3-) => CO2 + NADPH(4-) + D-ribulose 5-phosphate(2-)  (cytosol)
   Genes: NDOHLCFO_04297
   Rhea 10116

11. ribulose 5-phosphate 3-epimerase, EC 5.1.3.1
   D-ribulose 5-phosphate(2-) <=> D-xylulose 5-phosphate(2-)  (cytosol)
   Genes: NDOHLCFO_00980
   Rhea 13677

12. ribose-5-phosphate isomerase, EC 5.3.1.6
   D-ribofuranose 5-phosphate(2-) <=> D-ribulose 5-phosphate(2-)  (cytosol)
   Genes: NDOHLCFO_00525 or NDOHLCFO_01818